AGORA2 Cutibacterium acnes HL050PA2: Pyrimidine synthesis
Organism: Cutibacterium acnes HL050PA2
10 reactions and 12 genes.

1. Carbamoyl-Phosphate Synthase (Glutamine-Hydrolysing), EC 6.3.5.5
   2 ATP + L-glutamine + H2O + Bicarbonate → 2 ADP + Carbamoyl phosphate + L-glutamate + 2 H+ + phosphate  (cytosol)
   Genes: 765101.3.1866_1.peg or 765101.3.1867_4.peg
   Rhea 18636; KEGG R00575; MetaNetX MNXR96485

2. aspartate carbamoyltransferase, EC 2.1.3.2
   L-aspartate + Carbamoyl phosphate → N-Carbamoyl-L-aspartate + H+ + phosphate  (cytosol)
   Genes: 765101.3.1869_5.peg
   Rhea 20016; KEGG R01397; MetaNetX MNXR96080

3. Dihydroorotase, EC 3.5.2.3
   (S)-dihydroorotate + H2O ⇌ N-Carbamoyl-L-aspartate + H+  (cytosol)
   Genes: 765101.3.1868_6.peg
   Rhea 24299; KEGG R01993; MetaNetX MNXR97428

4. CTP Synthase (Glutamine), EC 6.3.4.2
   ATP + L-glutamine + H2O + UTP → ADP + CTP + L-glutamate + 2 H+ + phosphate  (cytosol)
   Genes: 765101.3.1448_19.peg
   Rhea 26429; KEGG R00573; MetaNetX MNXR96945

5. Orotidine-5-phosphate pyrophosphate phosphoribosyltransferase, EC 2.4.2.10
   Orotate + 5-Phospho-alpha-D-ribose 1-diphosphate → Orotidine 5-phosphate + Diphosphate  (cytosol)
   Genes: 765101.3.1862_13.peg
   MetaNetX MNXR69599

6. Orotidine-5-Phosphate Decarboxylase, EC 4.1.1.23
   H+ + Orotidine 5-phosphate → CO2 + UMP  (cytosol)
   Genes: 765101.3.1863_14.peg
   Rhea 11599; KEGG R00965; MetaNetX MNXR102190

7. Uridine Kinase (ATP:Uridine), EC 2.7.1.213, 2.7.1.48
   ATP + Uridine → ADP + H+ + UMP  (cytosol)
   Genes: WP_002531245.1
   KEGG R00964; MetaNetX MNXR105162

8. uridine kinase (GTP:Uridine), EC 2.7.1.48
   GTP + Uridine → GDP + H+ + UMP  (cytosol)
   Genes: WP_002531245.1
   KEGG R00968; MetaNetX MNXR105163

9. uridine kinase (ITP:Uridine), EC 2.7.1.48
   ITP(3-) + Uridine → H+ + IDP(3-) + UMP  (cytosol)
   Genes: WP_002531245.1
   KEGG R00970; MetaNetX MNXR105164

10. yUMP synthetase, EC 4.2.1.70
   alpha-D-Ribose 5-phosphate + uracil ⇌ H2O + Pseudouridine 5-phosphate  (cytosol)
   Genes: (HMPREF9599_RS05840 and HMPREF9599_RS04615) or unknown genes and HMPREF9599_RS01340 and unknown gene and HMPREF9599_RS04105 and unknown gene)
   MetaNetX MNXR70083